Cardiolipin Biosynthesis CL(13:0/16:0/20:0/i-20:0) (SMP0621997)

Organism: Rattus norvegicus
Category: Metabolite Pathway / Metabolic
Propagated by homology from SMP0195075

Description
Cardiolipin (CL) is an important component of the inner mitochondrial membrane where it constitutes about 20% of the total lipid composition. It is essential for the optimal function of numerous enzymes that are involved in mitochondrial energy metabolism (Wikipedia). Cardiolipin biosynthesis occurs mainly in the mitochondria, but there also exists an alternative synthesis route for CDP-diacylglycerol that takes place in the endoplasmic reticulum. This second route may supplement this pathway. All membrane-localized enzymes are coloured dark green in the image. First, dihydroxyacetone phosphate (or glycerone phosphate) from glycolysis is used by the cytosolic enzyme glycerol-3-phosphate dehydrogenase [NAD(+)] to synthesize sn-glycerol 3-phosphate. Second, the mitochondrial outer membrane enzyme glycerol-3-phosphate acyltransferase esterifies an acyl-group to the sn-1 position of sn-glycerol 3-phosphate to form 1-acyl-sn-glycerol 3-phosphate (lysophosphatidic acid or LPA). Third, the enzyme 1-acyl-sn-glycerol-3-phosphate acyltransferase converts LPA into phosphatidic acid (PA or 1,2-diacyl-sn-glycerol 3-phosphate) by esterifying an acyl-group to the sn-2 position of the glycerol backbone. PA is then transferred to the inner mitochondrial membrane to continue cardiolipin synthesis. Fourth, magnesium-dependent phosphatidate cytidylyltransferase catalyzes the conversion of PA into CDP-diacylglycerol. Fifth, CDP-diacylglycerol--glycerol-3-phosphate 3-phosphatidyltransferase synthesizes phosphatidylglycerophosphate (PGP). Sixth, phosphatidylglycerophosphatase and protein-tyrosine phosphatase dephosphorylates PGP to form phosphatidylglycerol (PG). Last, cardiolipin synthase catalyzes the synthesis of cardiolipin by transferring a phosphatidyl group from a second CDP-diacylglycerol to PG. It requires a divalent metal cation cofactor.

References
PMID 15057822, PMID 22673903, PMID 15489334, PMID 15632090